# Glycine, serine and threonine metabolism - Bacillus sp. YP1
KEGG pathway bacy00260
Organism: Bacillus sp. YP1 (Prokaryotes > Bacteria > Bacilli > Bacillus)
Projected from a reference pathway through KEGG orthologs, so not all of it need apply to this organism.
Class: Metabolism > Amino acid metabolism

Threonine biosynthesis, aspartate => homoserine => threonine (module M00018, complete in this genome):
1. L-Aspartate => 4-Phospho-L-aspartate. ATP + L-Aspartate <=> ADP + 4-Phospho-L-aspartate (R00480, EC 2.7.2.4). Catalysed by aspartate kinase: QF06_00865, QF06_07430, QF06_12440.
2. 4-Phospho-L-aspartate => L-Aspartate 4-semialdehyde. L-Aspartate 4-semialdehyde + Orthophosphate + NADP+ <=> 4-Phospho-L-aspartate + NADPH + H+ (R02291, EC 1.2.1.11). Catalysed by aspartate-semialdehyde dehydrogenase: QF06_07425.
3. L-Aspartate 4-semialdehyde <=> L-Homoserine. L-Homoserine + NAD+ <=> L-Aspartate 4-semialdehyde + NADH + H+ (R01773, EC 1.1.1.3). Catalysed by homoserine dehydrogenase: QF06_14445. Alternatively: L-Homoserine + NADP+ <=> L-Aspartate 4-semialdehyde + NADPH + H+ (R01775, EC 1.1.1.3). Catalysed by homoserine dehydrogenase: QF06_14445.
4. L-Homoserine => O-Phospho-L-homoserine. ATP + L-Homoserine <=> ADP + O-Phospho-L-homoserine (R01771, EC 2.7.1.39). Catalysed by homoserine kinase: QF06_14435.
5. O-Phospho-L-homoserine => L-Threonine. O-Phospho-L-homoserine + H2O <=> L-Threonine + Orthophosphate (R01466, EC 4.2.3.1). Catalysed by threonine synthase: QF06_14440.

Betaine biosynthesis, choline => betaine (module M00555, complete in this genome):
1. Choline => Betaine aldehyde. Choline + NAD+ <=> Betaine aldehyde + NADH + H+ (R08557, EC 1.1.1.1). Catalysed by choline dehydrogenase: QF06_13830. Alternatively: Choline + NADP+ <=> Betaine aldehyde + NADPH + H+ (R08558, EC 1.1.1.1). Catalysed by choline dehydrogenase: QF06_13830.
2. Betaine aldehyde => Betaine. Betaine aldehyde + NAD+ + H2O <=> Betaine + NADH + 2 H+ (R02565, EC 1.2.1.8). Catalysed by betaine-aldehyde dehydrogenase: QF06_13835. Alternatively: Betaine aldehyde + NADP+ + H2O <=> Betaine + NADPH + 2 H+ (R02566, EC 1.2.1.8). Catalysed by betaine-aldehyde dehydrogenase: QF06_13835.

Serine biosynthesis, glycerate-3P => serine (module M00020, complete in this genome):
1. 3-Phospho-D-glycerate <=> 3-Phosphonooxypyruvate. 3-Phospho-D-glycerate + NAD+ <=> 3-Phosphonooxypyruvate + NADH + H+ (R01513, EC 1.1.1.95). Catalysed by D-3-phosphoglycerate dehydrogenase / 2-oxoglutarate reductase: QF06_09725.
2. 3-Phosphonooxypyruvate <=> O-Phospho-L-serine. O-Phospho-L-serine + 2-Oxoglutarate <=> 3-Phosphonooxypyruvate + L-Glutamate (R04173, EC 2.6.1.52). Catalysed by phosphoserine aminotransferase: QF06_03940.
3. O-Phospho-L-serine => L-Serine. O-Phospho-L-serine + H2O <=> L-Serine + Orthophosphate (R00582, EC 3.1.3.3). Catalysed by phosphoserine phosphatase: QF06_12670.

Glycine cleavage system (module M00621, complete in this genome):
1. Glycine + Lipoylprotein <=> [Protein]-S8-aminomethyldihydrolipoyllysine + CO2 (R03425, EC 1.4.4.2). Catalysed by glycine cleavage system P protein (glycine dehydrogenase) subunit 1: QF06_10470; glycine cleavage system P protein (glycine dehydrogenase) subunit 2: QF06_10465.
2. [Protein]-S8-aminomethyldihydrolipoyllysine + Tetrahydrofolate <=> Dihydrolipoylprotein + 5,10-Methylenetetrahydrofolate + Ammonia (R04125, EC 2.1.2.10). Catalysed by glycine cleavage system T protein (aminomethyltransferase): QF06_10475.
3. Dihydrolipoylprotein => Lipoylprotein. Dihydrolipoylprotein + NAD+ <=> Lipoylprotein + NADH + H+ (R03815, EC 1.8.1.4). Catalysed by dihydrolipoyl dehydrogenase: acoL (QF06_02915), QF06_06330, QF06_10220.
4. From the substrate of step 2: Glycine + Tetrahydrofolate => Ammonia + 5,10-Methylenetetrahydrofolate. Glycine + Tetrahydrofolate + NAD+ <=> 5,10-Methylenetetrahydrofolate + Ammonia + CO2 + NADH + H+ (R01221, EC 1.4.1.27). Catalysed by glycine cleavage system P protein (glycine dehydrogenase) subunit 1: QF06_10470; glycine cleavage system P protein (glycine dehydrogenase) subunit 2: QF06_10465; dihydrolipoyl dehydrogenase: acoL, QF06_06330, QF06_10220; glycine cleavage system T protein (aminomethyltransferase): QF06_10475; glycine cleavage system H protein: QF06_14725.

Further reactions:
Glycine <=> L-Serine. 5,10-Methylenetetrahydrofolate + Glycine + H2O <=> Tetrahydrofolate + L-Serine (R00945, EC 2.1.2.1). Catalysed by glycine hydroxymethyltransferase: QF06_16860.
L-Serine => Pyruvate. L-Serine <=> Pyruvate + Ammonia (R00220, EC 4.3.1.17, 4.3.1.19). Catalysed by L-serine dehydratase: QF06_06950, QF06_06955; threonine dehydratase: QF06_09095.
L-Cystathionine <=> L-Cysteine. L-Cystathionine + H2O <=> L-Cysteine + Ammonia + 2-Oxobutanoate (R01001, EC 4.4.1.1). Catalysed by cystathionine gamma-lyase / homocysteine desulfhydrase: QF06_11815.
Glycine <=> L-2-Amino-3-oxobutanoic acid. Acetyl-CoA + Glycine <=> CoA + L-2-Amino-3-oxobutanoic acid (R00371, EC 2.3.1.29). Catalysed by glycine C-acetyltransferase: QF06_07540.
L-Threonine => 2-Oxobutanoate. L-Threonine <=> 2-Oxobutanoate + Ammonia (R00996, EC 4.3.1.19). Catalysed by threonine dehydratase: QF06_09095.
L-Threonine => L-2-Amino-3-oxobutanoic acid. L-Threonine + NAD+ <=> L-2-Amino-3-oxobutanoic acid + NADH + H+ (R01465, EC 1.1.1.103). Catalysed by threonine 3-dehydrogenase: tdh (QF06_07535).
L-Serine <=> D-Serine (R00589, EC 5.1.1.10). Catalysed by amino-acid racemase: QF06_15590.
D-Serine <=> Pyruvate. D-Serine <=> Pyruvate + Ammonia (R00221, EC 4.3.1.18). Catalysed by D-serine dehydratase: QF06_10070.
L-Serine => Phosphatidylserine. CDP-diacylglycerol + L-Serine <=> CMP + Phosphatidylserine (R01800, EC 2.7.8.8). Catalysed by CDP-diacylglycerol---serine O-phosphatidyltransferase: QF06_00095.
L-Serine => L-Tryptophan. L-Serine + Indoleglycerol phosphate <=> L-Tryptophan + D-Glyceraldehyde 3-phosphate + H2O (R02722, EC 4.2.1.20). Catalysed by tryptophan synthase alpha chain: QF06_09510; tryptophan synthase beta chain: QF06_09515.
D-Glycerate <=> Hydroxypyruvate. D-Glycerate + NAD+ <=> Hydroxypyruvate + NADH + H+ (R01388, EC 1.1.1.81). Catalysed by glyoxylate/hydroxypyruvate/2-ketogluconate reductase: QF06_15710.
D-Glycerate <=> Hydroxypyruvate. D-Glycerate + NADP+ <=> Hydroxypyruvate + NADPH + H+ (R01392, EC 1.1.1.79, 1.1.1.81). Catalysed by glyoxylate/hydroxypyruvate/2-ketogluconate reductase: QF06_15710.
D-Glycerate => 2-Phospho-D-glycerate. D-Glycerate + ATP <=> 2-Phospho-D-glycerate + ADP (R08572, EC 2.7.1.165). Catalysed by glycerate 2-kinase: QF06_18480.
2-Phospho-D-glycerate <=> 3-Phospho-D-glycerate (R01518, EC 5.4.2.12). Catalysed by 2,3-bisphosphoglycerate-independent phosphoglycerate mutase: QF06_15335.

Modules complete in this genome:
Serine biosynthesis, glycerate-3P => serine (M00020)
Threonine biosynthesis, aspartate => homoserine => threonine (M00018)
Betaine biosynthesis, choline => betaine (M00555)
Glycine cleavage system (M00621)
